gamma-hexachlorocyclohexane degradation in an organism or community that the file does not name
Subsystem of filtered-Reactions.tbl (DriesClose/Validation-PaRMMoSaHN), a genome-scale metabolic model of an organism or community that the file does not name. It holds 3 reactions and 1 gene.

reaction | equation | compartment | EC | gene rule | PMID
3-oxoadipate:NAD+ oxidoreductase | H+ + NADH + Maleylacetate → NAD + 3-Oxoadipate | cytosol | 1.3.1.32 | OCPOBL_13455 | -
3-oxoadipate:NADP+ oxidoreductase | H+ + NADPH + Maleylacetate → NADP + 3-Oxoadipate | cytosol | 1.3.1.32 | OCPOBL_13455 | -
maleylacetate reductase | H+ + NADH + 5-Methylmaleylacetate → NAD + 2-Methyl-3-oxoadipate | cytosol | 1.3.1.32 | OCPOBL_13455 | -